One subsystem of AGORA 1.03 Cryptobacterium curtum DSM 15641, a genome-scale metabolic model of Cryptobacterium curtum DSM 15641: 10 reactions and 9 genes.

reaction | equation | compartment | EC | gene rule | PMID
allophanate hydrolase | Allophanate + H2O + 3 H+ -> 2 CO2 + 2 Ammonium | cytosol | 3.5.1.54 | g.1643.peg.870 and g.1643.peg.503 | -
Arginine deiminase | L-argininium(1+) + H2O -> L-citrulline + Ammonium | cytosol | - | (g.1643.peg.510 or g.1643.peg.864) or (g.1643.peg.510 or g.1643.peg.864) | -
Carbamate kinase | ATP + CO2 + Ammonium <-> ADP + Carbamoyl phosphate + 2 H+ | cytosol | 2.7.2.2 | g.1643.peg.176 | -
N-acetylornithine carbamoyltransferase | N(2)-acetyl-L-ornithine + Carbamoyl phosphate -> N-Acetyl-L-citrulline + phosphate | cytosol | - | 469378.4.peg.345 | -
L-Erythro-4-Hydroxyglutamate:2-Oxoglutarate Aminotransferase | 2-Oxoglutarate + erythro-4-hydroxy-L-glutamate(1-) -> 4-hydroxy-2-oxoglutarate(2-) + L-glutamate(1-) | cytosol | 2.6.1.23 | g.1643.peg.642 | -
gamma-glutamyl-gamma aminobutyric acid dehydrogenase | gamma-glutamyl-gamma-butyraldehyde + H2O + NADP+ <-> gamma-glutamyl-gamma aminobutyric acid + 2 H+ + NADPH | cytosol | 1.2.1.- | g.1643.peg.829 | -
Gamma-glutamyl-gamma aminobutyric acid dehydrogenase, NAD | gamma-glutamyl-gamma-butyraldehyde + H2O + NAD+ <-> gamma-glutamyl-gamma aminobutyric acid + 2 H+ + NADH | cytosol | - | g.1643.peg.829 | -
methylthioadenosine nucleosidase | 5-Methylthioadenosine + H2O -> 5-Methylthio-D-ribose + Adenine | cytosol | 3.2.2.16, 3.2.2.9 | g.1643.peg.968 and g.1643.peg.968 | -
ornithine transaminase | 2-Oxoglutarate + Ornithine -> L-Glutamate 5-semialdehyde + L-glutamate(1-) | cytosol | 2.6.1.13 | - | -
Succinylarginine dihydrolase | 2 H2O + 2 H+ + N2-Succinyl-L-arginine -> CO2 + 2 Ammonium + N2-Succinyl-L-ornithine | cytosol | 3.5.3.23 | g.1643.peg.510 or g.1643.peg.864 | -

Subsystem: Arginine and proline metabolism